Pathway: Biosynthesis of amino acids - Caminibacter pacificus
KEGG pathway cpaf01230
Organism: Caminibacter pacificus (Prokaryotes > Bacteria > Campylobacterota > Caminibacter)
Genes are placed on KEGG's reference pathway by orthology. The organism may not use every step.
Class: Pathway map

Valine/isoleucine biosynthesis, pyruvate => valine / 2-oxobutanoate => isoleucine (module M00019, complete in this genome)
1) Pyruvate => (S)-2-Acetolactate. (S)-2-Acetolactate + CO2 <=> 2 Pyruvate (R00226, EC 2.2.1.6). Catalysed by acetolactate synthase I/II/III large subunit: C6V80_05995; acetolactate synthase I/III small subunit: ilvN (C6V80_05990).
2) (S)-2-Acetolactate <=> 3-Hydroxy-3-methyl-2-oxobutanoic acid (R05071, EC 1.1.1.86). Catalysed by ketol-acid reductoisomerase: ilvC (C6V80_02915).
3) 3-Hydroxy-3-methyl-2-oxobutanoic acid => (R)-2,3-Dihydroxy-3-methylbutanoate. (R)-2,3-Dihydroxy-3-methylbutanoate + NADP+ <=> 3-Hydroxy-3-methyl-2-oxobutanoic acid + NADPH + H+ (R04440, EC 1.1.1.86). Catalysed by ketol-acid reductoisomerase: ilvC.
* Alternative to steps 2-3: (S)-2-Acetolactate => (R)-2,3-Dihydroxy-3-methylbutanoate. (R)-2,3-Dihydroxy-3-methylbutanoate + NADP+ <=> (S)-2-Acetolactate + NADPH + H+ (R04439, EC 1.1.1.86). Catalysed by ketol-acid reductoisomerase: ilvC.
4) (R)-2,3-Dihydroxy-3-methylbutanoate => 3-Methyl-2-oxobutanoic acid. (R)-2,3-Dihydroxy-3-methylbutanoate <=> 3-Methyl-2-oxobutanoic acid + H2O (R04441, EC 4.2.1.9). Catalysed by dihydroxy-acid dehydratase: ilvD (C6V80_09230).
5) 3-Methyl-2-oxobutanoic acid <=> L-Valine. L-Valine + 2-Oxoglutarate <=> 3-Methyl-2-oxobutanoic acid + L-Glutamate (R01214, EC 2.6.1.42). Catalysed by branched-chain amino acid aminotransferase: C6V80_00990.
6) New starting compound: 2-Oxobutanoate => (S)-2-Aceto-2-hydroxybutanoate. Pyruvate + 2-Oxobutanoate <=> (S)-2-Aceto-2-hydroxybutanoate + CO2 (R08648, EC 2.2.1.6). Catalysed by acetolactate synthase I/II/III large subunit: C6V80_05995; acetolactate synthase I/III small subunit: ilvN.
7) (S)-2-Aceto-2-hydroxybutanoate <=> (R)-3-Hydroxy-3-methyl-2-oxopentanoate (R05069, EC 1.1.1.86). Catalysed by ketol-acid reductoisomerase: ilvC.
8) (R)-3-Hydroxy-3-methyl-2-oxopentanoate => (R)-2,3-Dihydroxy-3-methylpentanoate. (R)-2,3-Dihydroxy-3-methylpentanoate + NADP+ <=> (R)-3-Hydroxy-3-methyl-2-oxopentanoate + NADPH + H+ (R05068, EC 1.1.1.86). Catalysed by ketol-acid reductoisomerase: ilvC.
9) (R)-2,3-Dihydroxy-3-methylpentanoate => (S)-3-Methyl-2-oxopentanoic acid. (R)-2,3-Dihydroxy-3-methylpentanoate <=> (S)-3-Methyl-2-oxopentanoic acid + H2O (R05070, EC 4.2.1.9). Catalysed by dihydroxy-acid dehydratase: ilvD.
10) (S)-3-Methyl-2-oxopentanoic acid <=> L-Isoleucine. L-Isoleucine + 2-Oxoglutarate <=> (S)-3-Methyl-2-oxopentanoic acid + L-Glutamate (R02199, EC 2.6.1.42). Catalysed by branched-chain amino acid aminotransferase: C6V80_00990.

Lysine biosynthesis, succinyl-DAP pathway, aspartate => lysine (module M00016, complete in this genome)
1) L-Aspartate => 4-Phospho-L-aspartate. ATP + L-Aspartate <=> ADP + 4-Phospho-L-aspartate (R00480, EC 2.7.2.4). Catalysed by aspartate kinase: C6V80_04310.
2) 4-Phospho-L-aspartate => L-Aspartate 4-semialdehyde. L-Aspartate 4-semialdehyde + Orthophosphate + NADP+ <=> 4-Phospho-L-aspartate + NADPH + H+ (R02291, EC 1.2.1.11). Catalysed by aspartate-semialdehyde dehydrogenase: C6V80_03615.
3) L-Aspartate 4-semialdehyde => (2S,4S)-4-Hydroxy-2,3,4,5-tetrahydrodipicolinate. L-Aspartate 4-semialdehyde + Pyruvate <=> (2S,4S)-4-Hydroxy-2,3,4,5-tetrahydrodipicolinate + H2O (R10147, EC 4.3.3.7). Catalysed by 4-hydroxy-tetrahydrodipicolinate synthase: C6V80_05205.
4) (2S,4S)-4-Hydroxy-2,3,4,5-tetrahydrodipicolinate => 2,3,4,5-Tetrahydrodipicolinate. 2,3,4,5-Tetrahydrodipicolinate + NAD+ + H2O <=> (2S,4S)-4-Hydroxy-2,3,4,5-tetrahydrodipicolinate + NADH + H+ (R04198, EC 1.17.1.8). Catalysed by 4-hydroxy-tetrahydrodipicolinate reductase: C6V80_01930. Alternatively: 2,3,4,5-Tetrahydrodipicolinate + NADP+ + H2O <=> (2S,4S)-4-Hydroxy-2,3,4,5-tetrahydrodipicolinate + NADPH + H+ (R04199, EC 1.17.1.8). Catalysed by 4-hydroxy-tetrahydrodipicolinate reductase: C6V80_01930.
5) 2,3,4,5-Tetrahydrodipicolinate => N-Succinyl-2-L-amino-6-oxoheptanedioate. Succinyl-CoA + 2,3,4,5-Tetrahydrodipicolinate + H2O <=> CoA + N-Succinyl-2-L-amino-6-oxoheptanedioate (R04365, EC 2.3.1.117). Catalysed by 2,3,4,5-tetrahydropyridine-2,6-dicarboxylate N-succinyltransferase: C6V80_00825.
6) N-Succinyl-2-L-amino-6-oxoheptanedioate => N-Succinyl-LL-2,6-diaminoheptanedioate. N-Succinyl-LL-2,6-diaminoheptanedioate + 2-Oxoglutarate <=> N-Succinyl-2-L-amino-6-oxoheptanedioate + L-Glutamate (R04475, EC 2.6.1.17). Catalysed by acetylornithine/N-succinyldiaminopimelate aminotransferase: C6V80_03025.
7) N-Succinyl-LL-2,6-diaminoheptanedioate => LL-2,6-Diaminoheptanedioate. N-Succinyl-LL-2,6-diaminoheptanedioate + H2O <=> Succinate + LL-2,6-Diaminoheptanedioate (R02734, EC 3.5.1.18). Catalysed by succinyl-diaminopimelate desuccinylase: dapE (C6V80_04060).
8) LL-2,6-Diaminoheptanedioate <=> meso-2,6-Diaminoheptanedioate (R02735, EC 5.1.1.7). Catalysed by diaminopimelate epimerase: C6V80_09545.
9) meso-2,6-Diaminoheptanedioate => L-Lysine. meso-2,6-Diaminoheptanedioate <=> L-Lysine + CO2 (R00451, EC 4.1.1.20). Catalysed by diaminopimelate decarboxylase: lysA (C6V80_03140), C6V80_03350.

Histidine biosynthesis, PRPP => histidine (module M00026, complete in this genome)
1) 5-Phospho-alpha-D-ribose 1-diphosphate => 1-(5-Phospho-D-ribosyl)-ATP. 1-(5-Phospho-D-ribosyl)-ATP + Diphosphate <=> ATP + 5-Phospho-alpha-D-ribose 1-diphosphate (R01071, EC 2.4.2.17). Catalysed by ATP phosphoribosyltransferase: C6V80_07030.
2) 1-(5-Phospho-D-ribosyl)-ATP => Phosphoribosyl-AMP. 1-(5-Phospho-D-ribosyl)-ATP + H2O <=> Phosphoribosyl-AMP + Diphosphate (R04035, EC 3.6.1.31). Catalysed by phosphoribosyl-AMP cyclohydrolase / phosphoribosyl-ATP pyrophosphohydrolase: C6V80_01000.
3) Phosphoribosyl-AMP => 5-(5-Phospho-D-ribosylaminoformimino)-1-(5-phosphoribosyl)-imidazole-4-carboxamide. Phosphoribosyl-AMP + H2O <=> 5-(5-Phospho-D-ribosylaminoformimino)-1-(5-phosphoribosyl)-imidazole-4-carboxamide (R04037, EC 3.5.4.19). Catalysed by phosphoribosyl-AMP cyclohydrolase / phosphoribosyl-ATP pyrophosphohydrolase: C6V80_01000.
4) 5-(5-Phospho-D-ribosylaminoformimino)-1-(5-phosphoribosyl)-imidazole-4-carboxamide <=> N-(5'-Phospho-D-1'-ribulosylformimino)-5-amino-1-(5''-phospho-D-ribosyl)-4-imidazolecarboxamide (R04640, EC 5.3.1.16). Catalysed by phosphoribosylformimino-5-aminoimidazole carboxamide ribotide isomerase: hisA (C6V80_00605).
5) N-(5'-Phospho-D-1'-ribulosylformimino)-5-amino-1-(5''-phospho-D-ribosyl)-4-imidazolecarboxamide => D-erythro-1-(Imidazol-4-yl)glycerol 3-phosphate. N-(5'-Phospho-D-1'-ribulosylformimino)-5-amino-1-(5''-phospho-D-ribosyl)-4-imidazolecarboxamide + L-Glutamine <=> D-erythro-1-(Imidazol-4-yl)glycerol 3-phosphate + 1-(5'-Phosphoribosyl)-5-amino-4-imidazolecarboxamide + L-Glutamate (R04558, EC 4.3.2.10). Catalysed by imidazole glycerol-phosphate synthase subunit HisF: hisF (C6V80_09505); imidazole glycerol-phosphate synthase subunit HisH: hisH (C6V80_00600).
6) D-erythro-1-(Imidazol-4-yl)glycerol 3-phosphate => 3-(Imidazol-4-yl)-2-oxopropyl phosphate. D-erythro-1-(Imidazol-4-yl)glycerol 3-phosphate <=> 3-(Imidazol-4-yl)-2-oxopropyl phosphate + H2O (R03457, EC 4.2.1.19). Catalysed by imidazoleglycerol-phosphate dehydratase: hisB (C6V80_04470).
7) 3-(Imidazol-4-yl)-2-oxopropyl phosphate => L-Histidinol phosphate. L-Histidinol phosphate + 2-Oxoglutarate <=> 3-(Imidazol-4-yl)-2-oxopropyl phosphate + L-Glutamate (R03243, EC 2.6.1.9). Catalysed by histidinol-phosphate aminotransferase: C6V80_03160.
8) L-Histidinol phosphate => L-Histidinol. L-Histidinol phosphate + H2O <=> L-Histidinol + Orthophosphate (R03013, EC 3.1.3.15). Catalysed by histidinol-phosphatase (PHP family): C6V80_07980.
9) L-Histidinol => L-Histidinal. L-Histidinol + NAD+ <=> L-Histidinal + NADH + H+ (R03012, EC 1.1.1.23). Catalysed by histidinol dehydrogenase: hisD (C6V80_05540).
10) L-Histidinal => L-Histidine. L-Histidinal + H2O + NAD+ <=> L-Histidine + NADH + H+ (R01163, EC 1.1.1.23). Catalysed by histidinol dehydrogenase: hisD.

Shikimate pathway, phosphoenolpyruvate + erythrose-4P => chorismate (module M00022, complete in this genome)
1) Phosphoenolpyruvate + D-Erythrose 4-phosphate => 2-Dehydro-3-deoxy-D-arabino-heptonate 7-phosphate. Phosphoenolpyruvate + D-Erythrose 4-phosphate + H2O <=> 2-Dehydro-3-deoxy-D-arabino-heptonate 7-phosphate + Orthophosphate (R01826, EC 2.5.1.54). Catalysed by 3-deoxy-7-phosphoheptulonate synthase: aroF (C6V80_07295).
2) 2-Dehydro-3-deoxy-D-arabino-heptonate 7-phosphate => 3-Dehydroquinate. 2-Dehydro-3-deoxy-D-arabino-heptonate 7-phosphate <=> 3-Dehydroquinate + Orthophosphate (R03083, EC 4.2.3.4). Catalysed by 3-dehydroquinate synthase: C6V80_02180.
3) 3-Dehydroquinate => 3-Dehydroshikimate. 3-Dehydroquinate <=> 3-Dehydroshikimate + H2O (R03084, EC 4.2.1.10). Catalysed by 3-dehydroquinate dehydratase II: aroQ (C6V80_06820).
4) 3-Dehydroshikimate => Shikimate. Shikimate + NADP+ <=> 3-Dehydroshikimate + NADPH + H+ (R02413, EC 1.1.1.25). Catalysed by shikimate dehydrogenase: C6V80_05435.
5) Shikimate => Shikimate 3-phosphate. ATP + Shikimate <=> ADP + Shikimate 3-phosphate (R02412, EC 2.7.1.71). Catalysed by shikimate kinase: C6V80_01735.
6) Shikimate 3-phosphate => 5-O-(1-Carboxyvinyl)-3-phosphoshikimate. Phosphoenolpyruvate + Shikimate 3-phosphate <=> Orthophosphate + 5-O-(1-Carboxyvinyl)-3-phosphoshikimate (R03460, EC 2.5.1.19). Catalysed by 3-phosphoshikimate 1-carboxyvinyltransferase: aroA (C6V80_05405).
7) 5-O-(1-Carboxyvinyl)-3-phosphoshikimate => Chorismate. 5-O-(1-Carboxyvinyl)-3-phosphoshikimate <=> Chorismate + Orthophosphate (R01714, EC 4.2.3.5). Catalysed by chorismate synthase: aroC (C6V80_00475).

Tryptophan biosynthesis, chorismate => tryptophan (module M00023, complete in this genome)
1) Chorismate => Anthranilate. Chorismate + Ammonia <=> Anthranilate + Pyruvate + H2O (R00985, EC 4.1.3.27). Catalysed by anthranilate synthase component I: C6V80_05445; anthranilate synthase component II: C6V80_03380. Alternatively: Chorismate + L-Glutamine <=> Anthranilate + Pyruvate + L-Glutamate (R00986, EC 4.1.3.27). Catalysed by anthranilate synthase component I: C6V80_05445; anthranilate synthase component II: C6V80_03380.
2) Anthranilate => N-(5-Phospho-D-ribosyl)anthranilate. N-(5-Phospho-D-ribosyl)anthranilate + Diphosphate <=> Anthranilate + 5-Phospho-alpha-D-ribose 1-diphosphate (R01073, EC 2.4.2.18). Catalysed by anthranilate phosphoribosyltransferase: trpD (C6V80_05250).
3) N-(5-Phospho-D-ribosyl)anthranilate <=> 1-(2-Carboxyphenylamino)-1-deoxy-D-ribulose 5-phosphate (R03509, EC 5.3.1.24). Catalysed by phosphoribosylanthranilate isomerase: C6V80_01420.
4) 1-(2-Carboxyphenylamino)-1-deoxy-D-ribulose 5-phosphate => Indoleglycerol phosphate. 1-(2-Carboxyphenylamino)-1-deoxy-D-ribulose 5-phosphate <=> Indoleglycerol phosphate + CO2 + H2O (R03508, EC 4.1.1.48). Catalysed by indole-3-glycerol phosphate synthase: trpC (C6V80_04285).
5) Indoleglycerol phosphate => L-Tryptophan. L-Serine + Indoleglycerol phosphate <=> L-Tryptophan + D-Glyceraldehyde 3-phosphate + H2O (R02722, EC 4.2.1.20). Catalysed by tryptophan synthase alpha chain: trpA (C6V80_06125); tryptophan synthase beta chain: trpB (C6V80_05370).

Glycolysis, core module involving three-carbon compounds (module M00002, complete in this genome)
1) Glycerone phosphate <=> D-Glyceraldehyde 3-phosphate. D-Glyceraldehyde 3-phosphate <=> Glycerone phosphate (R01015, EC 5.3.1.1). Catalysed by triosephosphate isomerase (TIM): C6V80_07490.
2) D-Glyceraldehyde 3-phosphate <=> 3-Phospho-D-glyceroyl phosphate. D-Glyceraldehyde 3-phosphate + Orthophosphate + NAD+ <=> 3-Phospho-D-glyceroyl phosphate + NADH + H+ (R01061, EC 1.2.1.12). Catalysed by glyceraldehyde 3-phosphate dehydrogenase (phosphorylating): gap (C6V80_06875), gap (C6V80_07500).
3) 3-Phospho-D-glyceroyl phosphate <=> 3-Phospho-D-glycerate. ATP + 3-Phospho-D-glycerate <=> ADP + 3-Phospho-D-glyceroyl phosphate (R01512, EC 2.7.2.3). Catalysed by phosphoglycerate kinase: C6V80_07495.
4) 3-Phospho-D-glycerate <=> 2-Phospho-D-glycerate. 2-Phospho-D-glycerate <=> 3-Phospho-D-glycerate (R01518, EC 5.4.2.11). Catalysed by 2,3-bisphosphoglycerate-dependent phosphoglycerate mutase: gpmA (C6V80_05595).
5) 2-Phospho-D-glycerate <=> Phosphoenolpyruvate. 2-Phospho-D-glycerate <=> Phosphoenolpyruvate + H2O (R00658, EC 4.2.1.11). Catalysed by enolase 1/2/3: eno (C6V80_01720).
6) Phosphoenolpyruvate => Pyruvate. ATP + Pyruvate <=> ADP + Phosphoenolpyruvate (R00200, EC 2.7.1.40). Catalysed by pyruvate kinase: pyk (C6V80_07310).

Threonine biosynthesis, aspartate => homoserine => threonine (module M00018, complete in this genome)
1) L-Aspartate => 4-Phospho-L-aspartate. Reaction R00480 (C6V80_04310), as in step 1 of module M00016.
2) 4-Phospho-L-aspartate => L-Aspartate 4-semialdehyde. Reaction R02291 (C6V80_03615), as in step 2 of module M00016.
3) L-Aspartate 4-semialdehyde => L-Homoserine. L-Homoserine + NAD+ <=> L-Aspartate 4-semialdehyde + NADH + H+ (R01773, EC 1.1.1.3). Catalysed by homoserine dehydrogenase: C6V80_07470. Alternatively: L-Homoserine + NADP+ <=> L-Aspartate 4-semialdehyde + NADPH + H+ (R01775, EC 1.1.1.3). Catalysed by homoserine dehydrogenase: C6V80_07470.
4) L-Homoserine => O-Phospho-L-homoserine. ATP + L-Homoserine <=> ADP + O-Phospho-L-homoserine (R01771, EC 2.7.1.39). Catalysed by homoserine kinase: C6V80_01780.
5) O-Phospho-L-homoserine => L-Threonine. O-Phospho-L-homoserine + H2O <=> L-Threonine + Orthophosphate (R01466, EC 4.2.3.1). Catalysed by threonine synthase: C6V80_07420.

Ornithine biosynthesis, glutamate => ornithine (module M00028, complete in this genome)
1) L-Glutamate => N-Acetyl-L-glutamate. Acetyl-CoA + L-Glutamate <=> CoA + N-Acetyl-L-glutamate (R00259, EC 2.3.1.1). Catalysed by amino-acid N-acetyltransferase: C6V80_04495; glutamate N-acetyltransferase / amino-acid N-acetyltransferase: argJ (C6V80_00840).
2) N-Acetyl-L-glutamate => N-Acetyl-L-glutamate 5-phosphate. ATP + N-Acetyl-L-glutamate <=> ADP + N-Acetyl-L-glutamate 5-phosphate (R02649, EC 2.7.2.8). Catalysed by acetylglutamate kinase: argB (C6V80_04675).
3) N-Acetyl-L-glutamate 5-phosphate => N-Acetyl-L-glutamate 5-semialdehyde. N-Acetyl-L-glutamate 5-semialdehyde + Orthophosphate + NADP+ <=> N-Acetyl-L-glutamate 5-phosphate + NADPH + H+ (R03443, EC 1.2.1.38). Catalysed by N-acetyl-gamma-glutamyl-phosphate reductase: C6V80_06310.
4) N-Acetyl-L-glutamate 5-semialdehyde => N-Acetylornithine. N-Acetylornithine + 2-Oxoglutarate <=> N-Acetyl-L-glutamate 5-semialdehyde + L-Glutamate (R02283, EC 2.6.1.11). Catalysed by acetylornithine/N-succinyldiaminopimelate aminotransferase: C6V80_03025.
5) N-Acetylornithine => L-Ornithine. N-Acetylornithine + L-Glutamate <=> L-Ornithine + N-Acetyl-L-glutamate (R02282, EC 2.3.1.35). Catalysed by glutamate N-acetyltransferase / amino-acid N-acetyltransferase: argJ.

Pentose phosphate pathway, non-oxidative phase, fructose-6P => ribose-5P (module M00007, complete in this genome)
1) D-Fructose 6-phosphate + D-Glyceraldehyde 3-phosphate <=> D-Erythrose 4-phosphate + D-Xylulose 5-phosphate (R01067, EC 2.2.1.1). Catalysed by transketolase: tkt (C6V80_08785).
2) D-Erythrose 4-phosphate + D-Fructose 6-phosphate <=> Sedoheptulose 7-phosphate + D-Glyceraldehyde 3-phosphate. Sedoheptulose 7-phosphate + D-Glyceraldehyde 3-phosphate <=> D-Erythrose 4-phosphate + D-Fructose 6-phosphate (R08575, EC 2.2.1.2). Catalysed by transaldolase: C6V80_03110.
3) Sedoheptulose 7-phosphate + D-Glyceraldehyde 3-phosphate <=> D-Ribose 5-phosphate + D-Xylulose 5-phosphate (R01641, EC 2.2.1.1). Catalysed by transketolase: tkt.
4) D-Xylulose 5-phosphate <=> D-Ribulose 5-phosphate. D-Ribulose 5-phosphate <=> D-Xylulose 5-phosphate (R01529, EC 5.1.3.1). Catalysed by ribulose-phosphate 3-epimerase: rpe (C6V80_01415).
5) D-Ribulose 5-phosphate <=> D-Ribose 5-phosphate. D-Ribose 5-phosphate <=> D-Ribulose 5-phosphate (R01056, EC 5.3.1.6). Catalysed by ribose 5-phosphate isomerase B: rpiB (C6V80_04430).

Proline biosynthesis, glutamate => proline (module M00015, complete in this genome)
1) L-Glutamate => L-Glutamyl 5-phosphate. ATP + L-Glutamate <=> ADP + L-Glutamyl 5-phosphate (R00239, EC 2.7.2.11). Catalysed by glutamate 5-kinase: proB (C6V80_01310).
2) L-Glutamyl 5-phosphate => L-Glutamate 5-semialdehyde. L-Glutamate 5-semialdehyde + Orthophosphate + NADP+ <=> L-Glutamyl 5-phosphate + NADPH + H+ (R03313, EC 1.2.1.41). Catalysed by glutamate-5-semialdehyde dehydrogenase: C6V80_06010.
3) L-Glutamate 5-semialdehyde => (S)-1-Pyrroline-5-carboxylate. L-Glutamate 5-semialdehyde <=> (S)-1-Pyrroline-5-carboxylate + H2O (R03314). Non-enzymatic.
4) (S)-1-Pyrroline-5-carboxylate => L-Proline. L-Proline + NADP+ <=> (S)-1-Pyrroline-5-carboxylate + NADPH + H+ (R01251, EC 1.5.1.2). Catalysed by pyrroline-5-carboxylate reductase: C6V80_05865.

Arginine biosynthesis, ornithine => arginine (module M00844, complete in this genome)
1) Carbamoyl phosphate + L-Ornithine => L-Citrulline. Carbamoyl phosphate + L-Ornithine <=> Orthophosphate + L-Citrulline (R01398, EC 2.1.3.3). Catalysed by ornithine carbamoyltransferase: argF (C6V80_07335).
2) L-Citrulline + L-Aspartate => N-(L-Arginino)succinate. ATP + L-Citrulline + L-Aspartate <=> AMP + Diphosphate + N-(L-Arginino)succinate (R01954, EC 6.3.4.5). Catalysed by argininosuccinate synthase: C6V80_03855.
3) N-(L-Arginino)succinate => L-Arginine + Fumarate. N-(L-Arginino)succinate <=> Fumarate + L-Arginine (R01086, EC 4.3.2.1). Catalysed by argininosuccinate lyase: argH (C6V80_04855).

Cysteine biosynthesis, serine => cysteine (module M00021, complete in this genome)
1) L-Serine => O-Acetyl-L-serine. L-Serine + Acetyl-CoA <=> O-Acetyl-L-serine + CoA (R00586, EC 2.3.1.30). Catalysed by serine O-acetyltransferase: cysE (C6V80_05915).
2) O-Acetyl-L-serine + Hydrogen sulfide => L-Cysteine. O-Acetyl-L-serine + Hydrogen sulfide <=> L-Cysteine + Acetate (R00897, EC 2.5.1.47). Catalysed by cysteine synthase: C6V80_00860.

Methionine biosynthesis, aspartate => homoserine => methionine (module M00017, partly present)
1) L-Aspartate => 4-Phospho-L-aspartate. Reaction R00480 (C6V80_04310), as in step 1 of module M00016.
2) 4-Phospho-L-aspartate => L-Aspartate 4-semialdehyde. Reaction R02291 (C6V80_03615), as in step 2 of module M00016.
3) L-Aspartate 4-semialdehyde => L-Homoserine. Reaction R01773 (C6V80_07470), as in step 3 of module M00018. Alternatively: Reaction R01775 (C6V80_07470), as in step 3 of module M00018.
4) L-Homoserine => O-Succinyl-L-homoserine. Succinyl-CoA + L-Homoserine <=> CoA + O-Succinyl-L-homoserine (R01777, EC 2.3.1.46). Catalysed by homoserine O-acetyltransferase/O-succinyltransferase: C6V80_05495.
5) O-Succinyl-L-homoserine => L-Cystathionine. Reaction R03260. No gene is listed for this step.
6) From the product of step 3: L-Homoserine => O-Phospho-L-homoserine. Reaction R01771 (C6V80_01780), as in step 4 of module M00018.
7) O-Phospho-L-homoserine => L-Cystathionine. Reaction R13363. No gene is listed for this step.
8) L-Cystathionine => L-Homocysteine. Reaction R01286. No gene is listed for this step.
9) L-Homocysteine => L-Methionine. 5-Methyltetrahydropteroyltri-L-glutamate + L-Homocysteine <=> Tetrahydropteroyltri-L-glutamate + L-Methionine (R04405, EC 2.1.1.14). Catalysed by 5-methyltetrahydropteroyltriglutamate--homocysteine methyltransferase: metE (C6V80_02160).

Tyrosine biosynthesis, chorismate => HPP => tyrosine (module M00025, partly present)
1) Chorismate <=> Prephenate (R01715, EC 5.4.99.5). Catalysed by chorismate mutase / prephenate dehydratase: pheA (C6V80_03155).
2) Prephenate => 3-(4-Hydroxyphenyl)pyruvate. Prephenate + NAD+ <=> 3-(4-Hydroxyphenyl)pyruvate + CO2 + NADH + H+ (R01728, EC 1.3.1.12). Catalysed by prephenate dehydrogenase: C6V80_08040.
3) 3-(4-Hydroxyphenyl)pyruvate => L-Tyrosine. L-Tyrosine + 2-Oxoglutarate <=> 3-(4-Hydroxyphenyl)pyruvate + L-Glutamate (R00734, EC 2.6.1.1, 2.6.1.9). Catalysed by aspartate aminotransferase: C6V80_05930; histidinol-phosphate aminotransferase: C6V80_03160.

Isoleucine biosynthesis, pyruvate => 2-oxobutanoate (module M00535, partly present)
1) Pyruvate => (R)-2-Methylmalate. Reaction R07399. No gene is listed for this step.
2) (R)-2-Methylmalate => 2-Methylmaleate. (R)-2-Methylmalate <=> 2-Methylmaleate + H2O (R03896, EC 4.2.1.35). Catalysed by 3-isopropylmalate/(R)-2-methylmalate dehydratase large subunit: leuC (C6V80_09280); 3-isopropylmalate/(R)-2-methylmalate dehydratase small subunit: leuD (C6V80_07090).
3) 2-Methylmaleate => D-erythro-3-Methylmalate. 2-Methylmaleate + H2O <=> D-erythro-3-Methylmalate (R03898, EC 4.2.1.35). Catalysed by 3-isopropylmalate/(R)-2-methylmalate dehydratase large subunit: leuC; 3-isopropylmalate/(R)-2-methylmalate dehydratase small subunit: leuD.
4) D-erythro-3-Methylmalate => 2-Oxobutanoate. 2-Oxobutanoate + CO2 + NADH + H+ <=> D-erythro-3-Methylmalate + NAD+ (R00994, EC 1.1.1.85). Catalysed by 3-isopropylmalate dehydrogenase: leuB (C6V80_07095).

Serine biosynthesis, glycerate-3P => serine (module M00020, partly present)
1) 3-Phospho-D-glycerate <=> 3-Phosphonooxypyruvate. 3-Phospho-D-glycerate + NAD+ <=> 3-Phosphonooxypyruvate + NADH + H+ (R01513, EC 1.1.1.95). Catalysed by D-3-phosphoglycerate dehydrogenase / 2-oxoglutarate reductase: C6V80_05385.
2) 3-Phosphonooxypyruvate <=> O-Phospho-L-serine. Reaction R04173. No gene is listed for this step.
3) O-Phospho-L-serine => L-Serine. O-Phospho-L-serine + H2O <=> L-Serine + Orthophosphate (R00582, EC 3.1.3.3). Catalysed by phosphoserine phosphatase: serB (C6V80_03105).

Formaldehyde assimilation, ribulose monophosphate pathway (module M00345, partly present)
1) D-Ribulose 5-phosphate + Formaldehyde <=> D-arabino-Hex-3-ulose 6-phosphate. Reaction R05338. No gene is listed for this step.
2) D-arabino-Hex-3-ulose 6-phosphate <=> D-Fructose 6-phosphate. Reaction R05339. No gene is listed for this step.
3) D-Fructose 6-phosphate <=> D-Fructose 1,6-bisphosphate. ATP + D-Fructose 6-phosphate <=> ADP + D-Fructose 1,6-bisphosphate (R00756, EC 2.7.1.11). Catalysed by 6-phosphofructokinase 1: C6V80_04590.
4) D-Fructose 1,6-bisphosphate <=> D-Glyceraldehyde 3-phosphate. D-Fructose 1,6-bisphosphate <=> Glycerone phosphate + D-Glyceraldehyde 3-phosphate (R01068, EC 4.1.2.13). Catalysed by fructose-bisphosphate aldolase, class II: fbaA (C6V80_07000); fructose-bisphosphate aldolase / 6-deoxy-5-ketofructose 1-phosphate synthase: C6V80_04545.

Citrate cycle, first carbon oxidation, oxaloacetate => 2-oxoglutarate (module M00010, partly present)
1) Oxaloacetate + Acetyl-CoA => Citrate. Reaction R00351. No gene is listed for this step.
2) Citrate => Isocitrate. Citrate <=> cis-Aconitate + H2O (R01325, EC 4.2.1.3). Catalysed by aconitate hydratase 2 / 2-methylisocitrate dehydratase: acnB (C6V80_00790). Then: Isocitrate <=> cis-Aconitate + H2O (R01900, EC 4.2.1.3). Catalysed by aconitate hydratase 2 / 2-methylisocitrate dehydratase: acnB. Alternatively: Citrate <=> Isocitrate (R01324, EC 4.2.1.3). Catalysed by aconitate hydratase 2 / 2-methylisocitrate dehydratase: acnB.
3) Isocitrate => 2-Oxoglutarate. Isocitrate + NADP+ <=> Oxalosuccinate + NADPH + H+ (R01899, EC 1.1.1.42). Catalysed by isocitrate dehydrogenase: C6V80_04200. Then: Oxalosuccinate <=> 2-Oxoglutarate + CO2 (R00268, EC 1.1.1.42). Catalysed by isocitrate dehydrogenase: C6V80_04200. Alternatively: Isocitrate + NADP+ <=> 2-Oxoglutarate + CO2 + NADPH + H+ (R00267, EC 1.1.1.42). Catalysed by isocitrate dehydrogenase: C6V80_04200.

Further reactions
* L-Threonine => 2-Oxobutanoate. L-Threonine <=> 2-Oxobutanoate + Ammonia (R00996, EC 4.3.1.19). Catalysed by threonine dehydratase: C6V80_03685.
* L-Methionine => S-Adenosyl-L-methionine. Orthophosphate + Diphosphate + S-Adenosyl-L-methionine <=> ATP + L-Methionine + H2O (R00177, EC 2.5.1.6). Catalysed by S-adenosylmethionine synthetase: C6V80_02150.
* S-Ribosyl-L-homocysteine => L-Homocysteine. S-Ribosyl-L-homocysteine <=> (S)-4,5-Dihydroxypentane-2,3-dione + L-Homocysteine (R01291, EC 4.4.1.21). Catalysed by S-ribosylhomocysteine lyase: luxS (C6V80_07560).
* Prephenate => Phenylpyruvate. Prephenate <=> Phenylpyruvate + H2O + CO2 (R01373, EC 4.2.1.51). Catalysed by chorismate mutase / prephenate dehydratase: pheA.
* Phenylpyruvate => L-Phenylalanine. L-Phenylalanine + 2-Oxoglutarate <=> Phenylpyruvate + L-Glutamate (R00694, EC 2.6.1.1, 2.6.1.9). Catalysed by aspartate aminotransferase: C6V80_05930; histidinol-phosphate aminotransferase: C6V80_03160.
* L-Arogenate => L-Phenylalanine. L-Arogenate <=> L-Phenylalanine + H2O + CO2 (R00691, EC 4.2.1.51). Catalysed by chorismate mutase / prephenate dehydratase: pheA.
* D-Ribose 5-phosphate => 5-Phospho-alpha-D-ribose 1-diphosphate. ATP + D-Ribose 5-phosphate <=> AMP + 5-Phospho-alpha-D-ribose 1-diphosphate (R01049, EC 2.7.6.1). Catalysed by ribose-phosphate pyrophosphokinase: C6V80_06435.
* 3-Methyl-2-oxobutanoic acid => alpha-Isopropylmalate. alpha-Isopropylmalate + CoA <=> Acetyl-CoA + 3-Methyl-2-oxobutanoic acid + H2O (R01213, EC 2.3.3.13). Catalysed by 2-isopropylmalate synthase: C6V80_00635.
* alpha-Isopropylmalate => (2R,3S)-3-Isopropylmalate. (2R,3S)-3-Isopropylmalate <=> alpha-Isopropylmalate (R10170, EC 4.2.1.33). Catalysed by 3-isopropylmalate/(R)-2-methylmalate dehydratase large subunit: leuC; 3-isopropylmalate/(R)-2-methylmalate dehydratase small subunit: leuD.
* (2R,3S)-3-Isopropylmalate => 4-Methyl-2-oxopentanoate. (2R,3S)-3-Isopropylmalate + NAD+ <=> 4-Methyl-2-oxopentanoate + CO2 + NADH + H+ (R10052, EC 1.1.1.85). Catalysed by 3-isopropylmalate dehydrogenase: leuB.
* L-Aspartate <=> Oxaloacetate. L-Aspartate + 2-Oxoglutarate <=> Oxaloacetate + L-Glutamate (R00355, EC 2.6.1.1). Catalysed by aspartate aminotransferase: C6V80_05930.
* L-Aspartate => L-Asparagine. ATP + L-Aspartate + L-Glutamine + H2O <=> AMP + Diphosphate + L-Asparagine + L-Glutamate (R00578, EC 6.3.5.4). Catalysed by asparagine synthase (glutamine-hydrolysing): asnB (C6V80_03650), asnB (C6V80_08620), asnB (C6V80_08635).
* L-Glutamate => L-Glutamine. ATP + L-Glutamate + Ammonia <=> ADP + Orthophosphate + L-Glutamine (R00253, EC 6.3.1.2). Catalysed by glutamine synthetase: glnA (C6V80_02275).
* L-Glutamine => L-Glutamate. 2 L-Glutamate + NADP+ <=> L-Glutamine + 2-Oxoglutarate + NADPH + H+ (R00114, EC 1.4.1.13). Catalysed by glutamate synthase (NADPH) large chain: gltB (C6V80_00950); glutamate synthase (NADPH) small chain: C6V80_06035.
* Glycine <=> L-Serine. 5,10-Methylenetetrahydrofolate + Glycine + H2O <=> Tetrahydrofolate + L-Serine (R00945, EC 2.1.2.1). Catalysed by glycine hydroxymethyltransferase: C6V80_05460.
* L-Serine => Pyruvate. L-Serine <=> Pyruvate + Ammonia (R00220, EC 4.3.1.19). Catalysed by threonine dehydratase: C6V80_03685.
* (S)-1-Pyrroline-5-carboxylate => L-Proline. L-Proline + NAD+ <=> (S)-1-Pyrroline-5-carboxylate + NADH + H+ (R01248, EC 1.5.1.2). Catalysed by pyrroline-5-carboxylate reductase: C6V80_05865.
* O-Phospho-L-serine => L-Cysteine. O-Phospho-L-serine + Hydrogen sulfide <=> L-Cysteine + Orthophosphate (R07274, EC 2.5.1.47). Catalysed by cysteine synthase: C6V80_00860.
* L-Histidinol => L-Histidine. L-Histidinol + 2 NAD+ + H2O <=> L-Histidine + 2 NADH + 2 H+ (R01158, EC 1.1.1.23). Catalysed by histidinol dehydrogenase: hisD.
* L-Leucine <=> 4-Methyl-2-oxopentanoate. L-Leucine + 2-Oxoglutarate <=> 4-Methyl-2-oxopentanoate + L-Glutamate (R01090, EC 2.6.1.42). Catalysed by branched-chain amino acid aminotransferase: C6V80_00990.

Modules complete in this genome
* Valine/isoleucine biosynthesis, pyruvate => valine / 2-oxobutanoate => isoleucine (M00019)
* Cysteine biosynthesis, serine => cysteine (M00021)
* Shikimate pathway, phosphoenolpyruvate + erythrose-4P => chorismate (M00022)
* Tryptophan biosynthesis, chorismate => tryptophan (M00023)
* Histidine biosynthesis, PRPP => histidine (M00026)
* Ornithine biosynthesis, glutamate => ornithine (M00028)
* Glycolysis, core module involving three-carbon compounds (M00002)
* PRPP biosynthesis, ribose-5P => PRPP (M00005)
* Pentose phosphate pathway, non-oxidative phase, fructose-6P => ribose-5P (M00007)
* Proline biosynthesis, glutamate => proline (M00015)
* Lysine biosynthesis, succinyl-DAP pathway, aspartate => lysine (M00016)
* Threonine biosynthesis, aspartate => homoserine => threonine (M00018)
* Isoleucine biosynthesis, threonine => 2-oxobutanoate => isoleucine (M00570)
* Leucine biosynthesis, 2-oxoisovalerate => 2-oxoisocaproate (M00432)
* Arginine biosynthesis, ornithine => arginine (M00844)
